Lipopolysaccharide biosynthesis in Latilactobacillus sakei
Subsystem of Latilactobacillus_sakei_ELA214391_testmultiplegenomes (TheMEMOLab/SalmonMicrobialGenomeAtlas_SMGA), a genome-scale metabolic model of Latilactobacillus sakei. It holds 16 reactions and 2 genes.
The model file names no subsystems; reactions are grouped by the subsystem or pathway that their identifiers have in BiGG, VMH, KEGG or MetaCyc, so a group may be only a fragment of its pathway.

1. CTP 3 deoxy D manno octulosonate cytidylyltransferase, EC 2.7.7.38
   CTP + 3-Deoxy-D-manno-2-octulosonate -> H+ + Diphosphate + CMP-3-deoxy-D-manno-octulosonate  (cytosol)
   Genes: unknown gene

2. CMP 3 deoxy D manno oct 2 ulosonate lipid IVA 3 deoxy D manno oct 2 ulosonate transferase, EC 2.4.99.12
   CMP-3-deoxy-D-manno-octulosonate + 2,3,2'3'-Tetrakis(beta-hydroxymyristoyl)-D-glucosaminyl-1,6-beta-D-glucosamine 1,4'-bisphosphate -> H+ + CMP + KDO-lipid IV(A)  (cytosol)
   Genes: unknown gene

3. CMP 3 deoxy D manno oct 2 ulosonate KDO lipid IVA 3 deoxy D manno oct 2 ulosonate transferase, EC 2.4.99.13
   CMP-3-deoxy-D-manno-octulosonate + KDO-lipid IV(A) -> H+ + CMP + KDO(2)-lipid IV(A)  (cytosol)
   Genes: unknown gene

4. R05146, EC 2.3.1.-, 2.3.1.241
   KDO(2)-lipid IV(A) + Dodecanoyl-ACP (n-C12:0ACP) -> ACP + KDO(2)-lipid IV(A) with laurate  (cytosol)
   Genes: unknown gene

5. R05075, EC 2.3.1.-
   Myristoyl-ACP (n-C14:0ACP) + KDO(2)-lipid IV(A) with laurate -> ACP + KDO(2)-lipid (A)  (cytosol)
   Genes: unknown gene

6. D glycero beta D manno heptose 7 phosphate aldose ketose isomerase, EC 5.3.1.28
   Sedoheptulose 7-phosphate -> D-Glycero-D-manno-heptose 7-phosphate  (cytosol)
   Genes: unknown gene

7. ATP D glycero beta D manno heptose 7 phosphate 1 phosphotransferase, EC 2.7.1.167
   ATP + D-Glycero-D-manno-heptose 7-phosphate -> H+ + ADP + D-Glycero-D-manno-heptose 1,7-bisphosphate  (cytosol)
   Genes: unknown gene

8. D glycero beta D manno heptose 1 7 bisphosphate 7 phosphohydrolase, EC 3.1.3.82
   H2O + D-Glycero-D-manno-heptose 1,7-bisphosphate -> Phosphate + D-Glycero-D-manno-heptose 1-phosphate  (cytosol)
   Genes: unknown gene

9. ATP D glycero beta D manno heptose 1 phosphate adenylyltransferase, EC 2.7.7.70
   ATP + D-Glycero-D-manno-heptose 1-phosphate -> Diphosphate + ADP-D-glycero-D-manno-heptose  (cytosol)
   Genes: unknown gene

10. ADP D glycero D manno heptose 6 epimerase, EC 5.1.3.20
   ADP-D-glycero-D-manno-heptose -> ADP-L-glycero-D-manno-heptose  (cytosol)
   Genes: unknown gene

11. 3 Hydroxytetradecanoly acyl carrier protein UDP N acetyl glucosamine 3 O 3 hydroxytetradecanoyltransferase, EC 2.3.1.129
   H+ + UDP-N-acetyl-D-glucosamine + (R)-3-Hydroxytetradecanoyl-[acyl-carrier protein] -> UDP-3-O-(3-hydroxytetradecanoyl)-N-acetylglucosamine + ACP  (cytosol)
   Genes: Latilactobacillus_sakei_ELA214391__testmultiplegenomes.RAST.CDS.881 or Latilactobacillus_sakei_ELA214391__testmultiplegenomes.RAST.CDS.768

12. UDP 3 O 3R 3 hydroxymyristoyl N acetylglucosamine amidohydrolase, EC 3.5.1.108
   H2O + UDP-3-O-(3-hydroxytetradecanoyl)-N-acetylglucosamine -> Acetate + UDP-3-O-(3-hydroxytetradecanoyl)-D-glucosamine  (cytosol)
   Genes: unknown gene

13. 3R 3 hydroxymyristoyl acyl carrier protein UDP 3 O 3R 3 hydroxymyristoyl alpha D glucosamine N acetyltransferase, EC 2.3.1.191
   UDP-3-O-(3-hydroxytetradecanoyl)-D-glucosamine + (R)-3-Hydroxytetradecanoyl-[acyl-carrier protein] -> UDP-2,3-bis(3-hydroxytetradecanoyl)glucosamine + ACP  (cytosol)
   Genes: unknown gene

14. UDP 2 3 bis3R 3 hydroxymyristoyl alpha D glucosamine 2 3 bis3R 3 hydroxymyristoyl beta D glucosaminyl 1 phosphate phosphohydrolase, EC 3.6.1.54
   H2O + UDP-2,3-bis(3-hydroxytetradecanoyl)glucosamine -> 2 H+ + UMP + 2,3-Bis(3-hydroxytetradecanoyl)-beta-D-glucosaminyl 1-phosphate  (cytosol)
   Genes: unknown gene

15. UDP 2 3 bis3 hydroxytetradecanoylglucosamine 2 3 bis 3 hydroxytetradecanoyl alpha D glucosaminyl 1 phosphate 2 3 bis3 hydroxytetradecanoyl glucosaminyltransferase, EC 2.4.1.182
   UDP-2,3-bis(3-hydroxytetradecanoyl)glucosamine + 2,3-Bis(3-hydroxytetradecanoyl)-beta-D-glucosaminyl 1-phosphate -> UDP + Lipid A Disaccharide  (cytosol)
   Genes: unknown gene

16. ATP 2 3 2 3 tetrakis3 hydroxytetradecanoyl D glucosaminyl beta D 1 6 glucosaminyl alpha phosphate 4 O phosphotransferase, EC 2.7.1.130
   ATP + Lipid A Disaccharide -> H+ + ADP + 2,3,2'3'-Tetrakis(beta-hydroxymyristoyl)-D-glucosaminyl-1,6-beta-D-glucosamine 1,4'-bisphosphate  (cytosol)
   Genes: unknown gene

Genes: Latilactobacillus_sakei_ELA214391__testmultiplegenomes.RAST.CDS.881, Latilactobacillus_sakei_ELA214391__testmultiplegenomes.RAST.CDS.768